reduced_model_CF_WT_P2_Bio143 (LewisLabUCSD/iCHO3K): TRYPTOPHAN METABOLISM
Organism: an organism or community that the file does not name
40 reactions and 50 genes.

- 2-oxoglutarate + 3-hydroxy-l-kynurenine => l-glutamate(1-) + 4-(2-amino-3-hydroxyphenyl)-2,4-dioxobutanoate in the mitochondrion. 3-Hydroxy-L-kynurenine:2-oxoglutarate aminotransferase (EC 2.6.1.7), encoded by Got2 or LOC100771752 or Kyat3 or Kyat1.
- 4-(2-amino-3-hydroxyphenyl)-2,4-dioxobutanoate <=> h2o + xanthurenic acid in the mitochondrion. Spontaneous reaction, no gene assigned.
- 2-oxoglutarate + 3-hydroxy-l-kynurenine <=> h2o + l-glutamate(1-) + xanthurenic acid in the mitochondrion. Kynurenine-Oxoglutarate Transaminase, encoded by Aadat.
- 2-oxoglutarate + l-kynurenine <=> h2o + l-glutamate(1-) + kynurenate in the mitochondrion. Kynurenine-Oxoglutarate Transaminase, encoded by Kyat3 or Kyat1.
- 4-(2-aminophenyl)-2,4-dioxobutanoate <=> h2o + kynurenate in the mitochondrion. 4-(2-Aminophenyl)-2,4-dioxobutanoate dehydratase (mitochondrial), no gene assigned.
- h2o + o2 + 5-hydroxyindoleacetaldehyde => H+ + hydrogen peroxide + 5-hydroxyindoleacetate in the cytosol. 5-Hydroxyindoleacetaldehyde:oxygen oxidoreductase (EC 1.2.3.1), encoded by LOC100759157 or LOC100760212 or LOC100765484 or LOC113830655 or LOC100760504.
- h2o + NAD+ + 5-hydroxyindoleacetaldehyde <=> 2 H+ + NADH + 5-hydroxyindoleacetate in the cytosol. 5-Hydroxyindoleacetaldehyde:NAD+ oxidoreductase Tryptophan metabolism EC:1.2.1.3, encoded by Aldh7a1 or LOC100757658 or Aldh1b1.
- o2 + 5-hydroxy-l-tryptophan => 5-hydroxy-n-formylkynurenine in the cytosol. 5-Hydroxy-L-tryptophan:oxygen 2,3-dioxygenase (indole-decyclizing) (EC 1.13.11.52), encoded by Ido2 or Ido1.
- h2o + 5-hydroxy-n-formylkynurenine => H+ + formate + 5-hydroxykynurenine in the cytosol. Arylformamidase, encoded by Afmid.
- H+ + 5-hydroxykynurenine => co2 + 5-hydroxykynurenamine in the cytosol. 5-Hydroxykynurenamine decarboxy-lyase (EC 4.1.1.28), encoded by Ddc.
- o2 + 5-hydroxykynurenamine => ammonium + hydrogen peroxide + 4,6-dihydroxyquinoline in the cytosol. 5-Hydroxykynurenamine:oxygen oxidoreductase(deaminating)(flavin-containing) (EC 1.4.3.4), encoded by LOC100760815 or Maob.
- h2o + n-formylanthranilate <=> H+ + formate + anthranilate in the cytosol. N-Formylanthranilate amidohydrolase, encoded by Afmid.
- 2 acetyl-coa <=> CoA + acetoacetyl-coa in the cytosol. acetyl-CoA C-acetyltransferase (EC 2.3.1.9), encoded by LOC100760000 or LOC103163371.
- 2 acetyl-coa <=> CoA + acetoacetyl-coa in the mitochondrion. acetyl-CoA C-acetyltransferase, mitochondrial, encoded by (Hadha and Hadhb) or Acat1 or LOC103163371.
- H+ + NADH + acetoacetyl-coa <=> NAD+ + (s)-3-hydroxybutanoyl-coa in the mitochondrion. 3-hydroxyacyl-CoA dehydrogenase (acetoacetyl-CoA) (mitochondria) (EC 1.1.1.35), encoded by Hsd17b10 or Hadh or (Hadha and Hadhb).
- (s)-3-hydroxybutanoyl-coa <=> h2o + crotonoyl-coa in the mitochondrion. 3-hydroxyacyl-CoA dehydratase (3-hydroxybutanoyl-CoA) (mitochondria) (EC 4.2.1.150, 4.2.1.17, 4.2.1.55), encoded by Auh or (Hadha and Hadhb) or Echs1.
- H+ + ubiquinone-10 + glutaryl coenzyme a <=> co2 + ubiquinol-10 + crotonoyl-coa in the mitochondrion. Glutaryl Coenzyme A: (Acceptor) 2, 3-Oxidoreductase (Decarboxylating), encoded by Gcdh.
- h2o + NAD+ + indole 3 acetaldehyde c10h9no => 2 H+ + NADH + indole 3 acetate c10h8no2 in the mitochondrion. aldehyde dehydrogenase (indole-3-acetaldehyde, NAD), mitochondrial (EC 1.2.1.3), encoded by Aldh1b1 or Aldh4a1 or Aldh2.
- H+ + FAD + glutaryl coenzyme a => co2 + FADH2 + crotonoyl-coa in the mitochondrion. glutaryl-CoA dehydrogenase (mitochondria) (EC 1.3.8.6, 1.3.99.7), encoded by Gcdh.
- H+ + NADH + acetoacetyl-coa <=> NAD+ + (s)-3-hydroxybutanoyl-coa in the peroxisome. 3-hydroxyacyl-CoA dehydrogenase (acetoacetyl-CoA) (peroxisome) (EC 1.1.1.35), encoded by Ehhadh or Hsd17b4.
- (s)-3-hydroxybutanoyl-coa <=> h2o + crotonoyl-coa in the peroxisome. 3-hydroxyacyl-CoA dehydratase (3-hydroxybutanoyl-CoA) (perioxisome) (EC 4.2.1.150, 4.2.1.17, 4.2.1.55), encoded by Ehhadh or Hsd17b4 or Ech1.
- 2-oxoglutarate + l-kynurenine => l-glutamate(1-) + 4-(2-aminophenyl)-2,4-dioxobutanoate in the mitochondrion. L-Kynurenine:2-oxoglutarate aminotransferase, mitochondrial (EC 2.6.1.7), encoded by Got2 or LOC100771752 or Kyat3 or Kyat1.
- H+ + l-tryptophan => co2 + tryptamine cytosol in the cytosol. L-Tryptophan decarboxy-lyase (EC 4.1.1.28), encoded by Ddc.
- h2o + o2 + tryptamine cytosol => ammonium + hydrogen peroxide + indole 3 acetaldehyde c10h9no in the cytosol. Tryptamine:oxygen oxidoreductase(deaminating)(flavin-containing) (EC 1.4.3.21, 1.4.3.22, 1.4.3.4), encoded by Maob or LOC100763954 or LOC100760815 or Aoc2.
- h2o + NAD+ + indole 3 acetaldehyde c10h9no => 2 H+ + NADH + indole 3 acetate c10h8no2 in the cytosol. aldehyde dehydrogenase (indole-3-acetaldehyde, NAD) (EC 1.2.1.3), encoded by LOC100756470 or LOC100757371 or Aldh7a1 or Aldh1a2 or LOC100757658 or Aldh3b2 or Aldh1a2 or LOC100755596 or LOC100761706 or LOC100768367 or LOC100768654 or Aldh1a2 or Aldh9a1 or Aldh1a3.
- o2 + melatn c => formyl-n-acetyl-5-methoxykynurenamine in the cytosol. Melatonin:oxygen 2,3-dioxygenase (indole-decyclizing) (EC 1.13.11.52), encoded by Ido2 or Ido1.
- 4 H+ + 3 melatn c + 4 superoxide anion <=> 2 h2o + 3 formyl-n-acetyl-5-methoxykynurenamine in the cytosol. RE2439, no gene assigned.
- o2 + l-tryptophan => l formylkynurenine c11h12n2o4 in the cytosol. L-Tryptophan:oxygen 2,3-oxidoreductase (decyclizing) (EC 1.13.11.11, 1.13.11.52), encoded by Tdo2 or Ido2 or Ido1.
- h2o + l formylkynurenine c11h12n2o4 => H+ + formate + l-kynurenine in the cytosol. N-Formyl-L-kynurenine amidohydrolase (EC 3.5.1.9), encoded by Afmid.
- H+ + o2 + NADPH + l-kynurenine => h2o + NADP+ + 3 hydroxy l kynurenine c10h12n2o4 in the cytosol. kynurenine 3-monooxygenase (EC 1.14.13.9), encoded by Kmo.
- 2-oxoglutarate + 3 hydroxy l kynurenine c10h12n2o4 => l-glutamate(1-) + 4-(2-amino-3-hydroxyphenyl)-2,4-dioxobutanoate in the cytosol. 3-Hydroxy-L-kynurenine:2-oxoglutarate aminotransferase (EC 2.6.1.7), encoded by Aadat or Kyat1.
- 4-(2-amino-3-hydroxyphenyl)-2,4-dioxobutanoate <=> h2o + xanthurenic acid in the cytosol. Spontaneous reaction, no gene assigned.
- 2-oxoglutarate + 3 hydroxy l kynurenine c10h12n2o4 <=> h2o + l-glutamate(1-) + xanthurenic acid in the cytosol. Kynurenine-Oxoglutarate Transaminase, encoded by Kyat1 or Kyat3 or LOC100771752.
- 2-oxoglutarate + l-kynurenine <=> h2o + l-glutamate(1-) + 4-hydroxy-2-quinolinecarboxylic acid in the cytosol. Kynurenine-Oxoglutarate Transaminase, encoded by Kyat1 or Kyat3 or LOC100771752.
- 4-(2-aminophenyl)-2,4-dioxobutanoate <=> h2o + 4-hydroxy-2-quinolinecarboxylic acid in the cytosol. 4-(2-Aminophenyl)-2,4-dioxobutanoate dehydratase, no gene assigned.
- h2o + 3 hydroxy l kynurenine c10h12n2o4 => l-alanine + 3 hydroxyanthranilate c7h7no3 in the cytosol. 3-Hydroxy-L-kynurenine hydrolase (EC 3.7.1.3), encoded by LOC100771448.
- o2 + 3 hydroxyanthranilate c7h7no3 => H+ + 2 amino 3 carboxymuconate semialdehyde c7h6no5 in the cytosol. 3-hydroxyanthranilate 3,4-dioxygenase (EC 1.13.11.6), encoded by Haao.
- 2 amino 3 carboxymuconate semialdehyde c7h6no5 => H+ + h2o + quinolinic acid in the cytosol. Quinolinate Synthase (Eukaryotic), no gene assigned.
- 2-oxoglutarate + l-kynurenine => l-glutamate(1-) + 4-(2-aminophenyl)-2,4-dioxobutanoate in the cytosol. L-Kynurenine:2-oxoglutarate aminotransferase (EC 2.6.1.7), encoded by Aadat or Kyat1.
- h2o + l formylkynurenine c11h12n2o4 => H+ + l-alanine + n-formylanthranilate in the cytosol. L-Formylkynurenine hydrolase (EC 3.7.1.3), encoded by LOC100771448.

Genes: Haao, Aadat, Kyat1, Got2, LOC100771752, Kyat3, LOC100759157, LOC100760212, LOC100765484, LOC113830655, LOC100760504, Aldh7a1, LOC100757658, Aldh1b1, Ido2, Ido1, Ddc, LOC100760815, Maob, LOC100760000, LOC103163371, Hadha, Hadhb, Acat1, LOC100756470, LOC100757371, Aldh1a2, Aldh3b2, LOC100755596, LOC100761706, LOC100768367, LOC100768654, Aldh9a1, Aldh1a3, Aldh4a1, Aldh2, Auh, Echs1, Afmid, Gcdh, Hsd17b10, Hadh, Ehhadh, Hsd17b4, LOC100771448, Kmo, Tdo2, LOC100763954, Aoc2, Ech1